Transport, extracellular in an organism or community that the file does not name
Subsystem of 23974 (SBRG/Pseudomonas_putida_GEMs), a genome-scale metabolic model of an organism or community that the file does not name. It holds 3 reactions.
The model file names no subsystems; reactions are grouped by the subsystem or pathway that their identifiers have in BiGG, VMH, KEGG or MetaCyc, so a group may be only a fragment of its pathway.

reaction | equation | compartment | EC | gene rule | PMID
2 hydroxybutyrate cotransport with proton | 2 Hydroxybutyrate [extracellular space] + H+ [extracellular space] <=> 2 Hydroxybutyrate [cytosol] + H+ [cytosol] | several | - | - | -
L sorbose reversible transport | L Sorbose [extracellular space] <=> L Sorbose [cytosol] | several | - | - | -
D xylose reversible transport | D-Xylose [extracellular space] => D-Xylose [cytosol] | several | - | - | -